Methane metabolism in Ruminococcaceae bacterium D5
Subsystem of 1520815.0 (lanl/friendlyNets), a genome-scale metabolic model of Ruminococcaceae bacterium D5. It holds 4 reactions and 3 genes.
The model file names no subsystems; reactions are grouped by the subsystem or pathway that their identifiers have in BiGG, VMH, KEGG or MetaCyc, so a group may be only a fragment of its pathway.

reaction | equation | compartment | EC | gene rule | PMID
rxn04791_c0: S-(hydroxymethyl)glutathione synthase | Formaldehyde + GSH <-> S-(Hydroxymethyl)glutathione | cytosol | 4.4.1.22 | - | -
rxn00545_c0: ATP:D-fructose-6-phosphate 1-phosphotransferase | D-fructose-6-phosphate + ATP -> D-fructose-1,6-bisphosphate + ADP + H+ | cytosol | 2.7.1.11 | SFJ52271.1 | -
rxn00549_c0: D-Fructose-1,6-bisphosphate 1-phosphohydrolase | H2O + D-fructose-1,6-bisphosphate -> Phosphate + D-fructose-6-phosphate | cytosol | 3.1.3.11 | SFJ10549.1 | -
rxn00786_c0: D-fructose-1,6-bisphosphate D-glyceraldehyde-3-phosphate-lyase (glycerone-phosphate-forming) | D-fructose-1,6-bisphosphate <-> Glycerone-phosphate + Glyceraldehyde3-phosphate | cytosol | 4.1.2.13 | SFJ35387.1 | -

Genes: SFJ52271.1, SFJ10549.1, SFJ35387.1